One subsystem of Staphylococcus_warneri (RamanLab/Metabolic-Modelling-of-the-ISS-Microbiome), a genome-scale metabolic model of Staphylococcus warneri: 4 reactions and 6 genes.
The model file names no subsystems; reactions are grouped by the subsystem or pathway that their identifiers have in BiGG, VMH, KEGG or MetaCyc, so a group may be only a fragment of its pathway.

- Citrate <=> Isocitrate in the cytosol. citrate hydroxymutase (EC 4.2.1.3), encoded by acnA.
- Fumarate + 2-Demethylmenaquinol 8 <=> Succinate + 2-Demethylmenaquinone 8 in the cytosol. fumarate reductase (EC 1.3.99.1), encoded by sdhA or D3P10_RS08795 or (sdhA and sdhB).
- Fumarate + Menaquinol 8 <=> Succinate + Menaquinone 8 in the cytosol. fumarate reductase (EC 1.3.99.1), encoded by sdhA or D3P10_RS08795 or (sdhA and sdhB).
- L-Malate + Menaquinone 8 => Oxaloacetate + Menaquinol 8 in the cytosol. Malate dehydrogenase (menaquinone 8 as acceptor) (EC 1.1.99.16), encoded by mqo and lqo.

Genes: acnA, sdhA, D3P10_RS08795, sdhB, mqo, lqo

Subsystem: Citric Acid Cycle